KBase model GCF_000189415.1: genome-scale metabolic model of Weeksella virosa DSM 16922

The model has 910 reactions, 885 metabolites and 500 genes. Metabolites by compartment: cytosol 818, extracellular space 67.
The model file names no subsystems; reactions are grouped by the subsystem or pathway that their identifiers have in BiGG, VMH, KEGG or MetaCyc, so a group may be only a fragment of its pathway.

Subsystems (reactions, genes):
- Reactions with no subsystem: 190, 152
- Exchange and demand reactions: 68, 0
- Transport: 57, 22
- Purine metabolism: 48, 32
- Pyrimidine metabolism: 42, 33
- Glycerophospholipid metabolism: 37, 9
- Fatty acid biosynthesis: 29, 16
- Porphyrin and chlorophyll metabolism: 22, 13
- Valine, leucine and isoleucine degradation: 19, 13
- Fatty acid elongation: 18, 5
- Lipopolysaccharide biosynthesis: 18, 12
- Phenylalanine, tyrosine and tryptophan biosynthesis: 17, 14
- Glycine, serine and threonine metabolism: 16, 19
- Glycolysis / Gluconeogenesis: 15, 17
- Ubiquinone and other terpenoid-quinone biosynthesis: 15, 9
- Arginine and proline metabolism: 15, 10
- Folate biosynthesis: 14, 11
- Alanine, aspartate and glutamate metabolism: 14, 14
- Nicotinate and nicotinamide metabolism: 12, 13
- Pantothenate and CoA biosynthesis: 11, 8
- Citrate cycle (TCA cycle): 10, 9
- Terpenoid backbone biosynthesis: 10, 5
- Lipopolysaccharide Biosynthesis / Recycling: 10, 0
- Cysteine and methionine metabolism: 9, 7
- Riboflavin metabolism: 9, 5
- Histidine metabolism: 8, 7
- Amino sugar and nucleotide sugar metabolism: 8, 7
- Pentose phosphate pathway: 8, 8
- Vitamin B6 metabolism: 7, 6
- Thiamine metabolism: 7, 6
- Lysine biosynthesis: 7, 3
- One carbon pool by folate: 7, 3
- Peptidoglycan biosynthesis: 5, 3
- Oxidative Phosphorylation: 5, 7
- Inorganic Ion Transport and Metabolism: 5, 7
- Fatty Acid Degradation: 5, 6
- beta-Alanine metabolism: 5, 4
- Glutathione metabolism: 4, 5
- Streptomycin biosynthesis: 4, 7
- Valine, leucine and isoleucine biosynthesis: 4, 2
- Propanoate metabolism: 4, 2
- Glyoxylate and dicarboxylate metabolism: 4, 3
- Pyruvate metabolism: 3, 3
- Transport, Inner Membrane: 3, 1
- Methane metabolism: 3, 3
- Transport, extracellular: 3, 2
- Phenylalanine metabolism: 3, 3
- Nitrogen metabolism: 3, 2
- Citric Acid Cycle: 3, 3
- Fructose and mannose metabolism: 3, 4
- D-Glutamine and D-glutamate metabolism: 3, 3
- Cofactor and Prosthetic Group Biosynthesis: 3, 1
- Transport, Outer Membrane Porin: 2, 2
- Carbon fixation in photosynthetic organisms: 2, 3
- Galactose metabolism: 2, 3
- superpathway of chorismate metabolism: 2, 1
- Lysine degradation: 2, 3
- D-Alanine metabolism: 2, 1
- aerobic respiration I (cytochrome c): 2, 3
- Synthesis and degradation of ketone bodies: 2, 3
- long-chain fatty acid activation: 2, 1
- Valine, leucine, and isoleucine metabolism: 2, 2
- Pentose and glucuronate interconversions: 2, 1
- Lipid A-core biosynthesis (E. coli K-12): 2, 0
- Benzoate degradation: 1, 2
- superpathway of (Kdo)2-lipid A biosynthesis: 1, 1
- (aminomethyl)phosphonate degradation: 1, 1
- Methionine Metabolism: 1, 2
- Cysteine Metabolism: 1, 1
- Transport, Vacuolar: 1, 0
- Purine and Pyrimidine Biosynthesis: 1, 1
- Transport, periplasmatic: 1, 1
- superoxide radicals degradation: 1, 3
- TCA cycle VII (acetate-producers): 1, 1
- Oxidoreduction of electron transfer metabolites: 1, 14
- rubber biosynthesis: 1, 1
- Tryptophan metabolism: 1, 1
- Lipids: 1, 1
- ATP biosynthesis: 1, 6
- Butanoate metabolism: 1, 1
- enterobacterial common antigen biosynthesis: 1, 1
- pyruvate fermentation to hexanol (engineered): 1, 1
- Carbon fixation pathways in prokaryotes: 1, 2
- superpathway of cytosolic glycolysis (plants), pyruvate dehydrogenase and TCA cycle: 1, 3
- Channel-type facilitator: 1, 4
- Nucleotide Metabolism: 1, 1
- Aminobenzoate degradation: 1, 1
- superpathway of histidine, purine, and pyrimidine biosynthesis: 1, 1
- sedoheptulose bisphosphate bypass: 1, 1
- Fatty acid activation: 1, 1
- Glycerolipid metabolism: 1, 1
- Threonine and Lysine Metabolism: 1, 0
- Toluene degradation: 1, 0
- Alternate Carbon Metabolism: 1, 0
- Teichoic acid biosynthesis: 1, 0
- Cyanoamino acid metabolism: 1, 0
- L-lysine biosynthesis I: 1, 0
- Fatty acid synthesis: 1, 0

Biomass reaction GramNegativeBiomass auto biomass: 35.5403 H2O + 40.1102 ATP + 0.00309647 NAD + 0.00309647 NADP + 0.00309647 CoA + 0.00309647 FAD + 0.00309647 Pyridoxal phosphate + 0.00309647 S-Adenosyl-L-methionine + 0.219088 L-Glutamate + 0.00309647 Heme + 0.00309647 Mn2+ + 0.50987 Glycine + 0.00309647 Zn2+ + 0.427934 L-Alanine + 0.135407 GTP + 0.285438 L-Lysine + 0.200831 L-Aspartate + 0.00309647 GSH + 0.00309647 Sulfate + 0.246697 L-Arginine + 0.0841036 CTP + 0.219088 L-Glutamine + 0.179456 L-Serine + 0.00309647 TPP + 0.00309647 Cu2+ + 0.127801 L-Methionine + 0.0908319 UTP + 0.00309647 Ca2+ + 0.0472019 L-Tryptophan + 0.154519 L-Phenylalanine + 0.120677 L-Tyrosine + 0.0761465 L-Cysteine + 0.00309647 Tetrahydrofolate + 0.00309647 Cl- + 0.375389 L-Leucine + 0.0205415 dATP + 0.00309647 Putrescine + 0.0792636 L-Histidine + 0.184355 L-Proline + 0.200831 L-Asparagine + 0.00309647 Co2+ + 0.352233 L-Valine + 0.211073 L-Threonine + 0.00309647 Calomide + 0.00309647 10-Formyltetrahydrofolate + 0.00309647 K+ + 0.00309647 Riboflavin + 0.0115045 dGTP + 0.00309647 Mg + 0.00309647 Spermidine + 0.241799 L-Isoleucine + 0.00309647 5-Methyltetrahydrofolate + 0.0115045 dCTP + 0.0205415 TTP + 0.00309647 Siroheme + 0.0250106 Bactoprenyl diphosphate + 0.00309647 Fe2+ + 0.00309647 fe3 + 0.00309647 ACP + 0.00309647 2-Demethylmenaquinone 8 + 0.0250106 core oligosaccharide lipid A + 0.00309647 Menaquinone 8 + 0.010648 phosphatidylethanolamine dioctadecanoyl + 0.010648 Phosphatidylglycerol dioctadecanoyl + 0.00309647 Ubiquinone-8 + 0.0250106 Peptidoglycan polymer (n subunits) + 0.010648 Diisoheptadecanoylphosphatidylethanolamine + 0.010648 Dianteisoheptadecanoylphosphatidylethanolamine + 0.010648 Diisoheptadecanoylphosphatidylglycerol + 0.010648 Dianteisoheptadecanoylphosphatidylglycerol + 0.010648 Stearoylcardiolipin (B. subtilis) + 0.010648 Isoheptadecanoylcardiolipin (B. subtilis) + 0.010648 Anteisoheptadecanoylcardiolipin (B. subtilis) + Protein biosynthesis + DNA replication + RNA transcription => 40 ADP + 39.9969 Phosphate + 0.48461 PPi + 40 H+ + 0.00309647 Dimethylbenzimidazole + 0.00309647 Cobinamide + Biomass + 0.00309647 apo-ACP + 0.0250106 Peptidoglycan polymer (n-1 subunits)